One subsystem of 411485.10 (emmamglass/ProbioticsAndWomensHealth), a genome-scale metabolic model of Faecalibacterium prausnitzii M21/2: 16 reactions and 10 genes.
The model file names no subsystems; reactions are grouped by the subsystem or pathway that their identifiers have in BiGG, VMH, KEGG or MetaCyc, so a group may be only a fragment of its pathway.
The model names genes by KEGG entries, such as fpa:FPR_15910. These are probably homologs, not this organism's own genes.

1. (R)-2,3-Dihydroxy-3-methylbutanoate:NADP+ oxidoreductase, EC 1.1.1.86
   NADP + 2,3-Dihydroxy-isovalerate <=> NADPH + H+ + 2-Oxo-3-hydroxyisovalerate  (cytosol)
   Genes: fpa:FPR_15910

2. (S)-2-Acetolactate methylmutase, EC 1.1.1.86, 5.4.99.3
   (2S)-2-hydroxy-2-methyl-3-oxobutanoate <=> 2-Oxo-3-hydroxyisovalerate  (cytosol)
   Genes: fpa:FPR_15910

3. (R)-2,3-Dihydroxy-3-methylpentanoate:NADP+ oxidoreductase, EC 1.1.1.86
   2,3-Dihydroxy-3-methylvalerate + NADP <=> NADPH + H+ + (R)-3-Hydroxy-3-methyl-2-oxopentanoate  (cytosol)
   Genes: fpa:FPR_15910

4. (S)-2-Aceto-2-hydroxybutanoate:NADP+ oxidoreductase (isomerizing), EC 1.1.1.86, 5.4.99.3
   2-Aceto-2-hydroxybutanoate <=> (R)-3-Hydroxy-3-methyl-2-oxopentanoate  (cytosol)
   Genes: fpa:FPR_15910

5. (S)-2-acetolactate pyruvate-lyase (carboxylating), EC 2.2.1.6, 4.1.3.18
   2 Pyruvate + H+ => CO2 + (2S)-2-hydroxy-2-methyl-3-oxobutanoate  (cytosol)
   Genes: fpa:FPR_15900 or fpa:FPR_15890

6. (R)-2,3-Dihydroxy-3-methylbutanoate:NADP+ oxidoreductase (isomerizing), EC 1.1.1.86
   (2S)-2-hydroxy-2-methyl-3-oxobutanoate + NADPH + H+ <=> (2R)-2,3-dihydroxy-3-methylbutanoate + NADP  (cytosol)
   Genes: fpa:FPR_15910

7. (R)-2,3-Dihydroxy-3-methylbutanoate hydro-lyase, EC 4.2.1.9
   (2R)-2,3-dihydroxy-3-methylbutanoate => H2O + 3-Methyl-2-oxobutanoate  (cytosol)
   Genes: fpa:FPR_10410 or fpa:FPR_15920

8. 2-Isopropylmalate Synthase, EC 2.3.3.13, 4.1.3.12
   H2O + Acetyl-CoA + 3-Methyl-2-oxobutanoate => 2-Isopropylmalate + CoA + H+  (cytosol)
   Genes: fpa:FPR_06280 or rim:ROI_02210

9. Isopropylmalate Isomerase, EC 4.2.1.33
   2-Isopropylmalate <=> H2O + 2-Isopropylmaleate  (cytosol)
   Genes: fpa:FPR_06300 or fpa:FPR_06290

10. Isopropylmalate Isomerase, EC 4.2.1.33
   3-Isopropylmalate <=> 2-Isopropylmaleate + H2O  (cytosol)
   Genes: fpa:FPR_06300 or fpa:FPR_06290

11. Dihydroxy-Acid Dehydratase, EC 4.2.1.9
   2,3-Dihydroxy-3-methylvalerate => H2O + 3MOP  (cytosol)
   Genes: fpa:FPR_10410 or fpa:FPR_15920

12. (R)-2-Methylmalate Hydro-Lyase, EC 4.2.1.35
   D-Citramalate <=> H2O + Citraconate  (cytosol)
   Genes: fpa:FPR_06300 or fpa:FPR_06290

13. 2-methylmaleate hydratase
   Citraconate + H2O <=> D-erythro-3-Methylmalate  (cytosol)
   Genes: fpa:FPR_06300 or fpa:FPR_06290

14. (2R,3S)-3-methylmalate:NAD+ oxidoreductase, EC 1.1.1.85
   NAD + D-erythro-3-Methylmalate => NADH + CO2 + 2-Oxobutyrate  (cytosol)
   Genes: fpa:FPR_06310

15. Acetolactate Synthase, EC 2.2.1.6
   Pyruvate + H+ + 2-Oxobutyrate <=> CO2 + 2-Aceto-2-hydroxybutanoate  (cytosol)
   Genes: fpa:FPR_15900 or fpa:FPR_15890

16. (2R,3S)-3-isopropylmalate:NAD+ oxidoreductase, EC 1.1.1.85
   NAD + 3-Isopropylmalate <=> 2-isopropyl-3-oxosuccinate + NADH + H+  (cytosol)
   Genes: fpa:FPR_06310

Genes: fpa:FPR_15910, fpa:FPR_06280, rim:ROI_02210, fpa:FPR_15900, fpa:FPR_15890, fpa:FPR_10410, fpa:FPR_15920, fpa:FPR_06300, fpa:FPR_06290, fpa:FPR_06310

Subsystem: Valine, leucine and isoleucine biosynthesis